520.1019 (emmamglass/ProbioticsAndWomensHealth): Fatty Acid Degradation
Organism: Bordetella pertussis
10 reactions and 61 genes.
The model file names no subsystems; reactions are grouped by the subsystem or pathway that their identifiers have in BiGG, VMH, KEGG or MetaCyc, so a group may be only a fragment of its pathway.
Gene identifiers with a prefix, such as boz:DBV39_08730, appear to be sequence matches in KEGG and can belong to other species.

1. Butanoyl-CoA:oxygen 2-oxidoreductase (rxn31412_c), EC 1.3.3.6, 1.3.8.1, 1.3.99.-
   Butyryl-CoA + FAD ⇌ Crotonyl-CoA + FADH2  (cytosol)
   Genes: boz:DBV39_08730 or pla:Plav_0775 or bpa:BPP3612 or tvu:AB849_005190 or bpc:BPTD_0436 or bpc:BPTD_0677 or bbr:BB4096 or fnu:FN1424 or bbm:BN115_1227 or bbr:BB2266 or bmb:BruAb1_1314 or bpe:BP0310 or bpe:BP0625 or rop:ROP_26640 or bbx:BBS798_3889 or crs:FQB35_12695 or bbh:BN112_0094 or reh:H16_B0752 or rme:Rmet_5357

2. Probable Enoyl-Coa Hydratase/Isomerase (rxn34630_c), EC 4.2.1.-, 4.2.1.17, 4.2.1.55
   Crotonyl-CoA + H2O ⇌ (S)-3-Hydroxybutyryl-CoA  (cytosol)
   Genes: lyg:C1N55_15560 or bpc:BPTD_3159 or bpe:BP3304 or bpc:BPTD_0669 or bpsl:WS57_17085 or achr:C2U31_26230 or bpc:BPTD_0143 or bpc:BPTD_0544 or boz:DBV39_00595 or bpc:BPTD_2510 or bbm:BN115_0444 or bpc:BPTD_3791 or req:REQ_04040 or bgm:CAL15_10890 or bpar:BN117_4214 or bpc:BPTD_0634 or bpe:BP3706 or dex:HWD60_13890 or bbm:BN115_0603

3. Long-Chain-3-Hydroxyacyl-Coa Dehydrogenase (rxn27455_c), EC 1.1.1.211, 1.1.1.35
   NAD + (S)-3-Hydroxybutyryl-CoA ⇌ NADH + H+ + Acetoacetyl-CoA  (cytosol)
   Genes: bpe:BP0669

4. Acetyl-Coa C-Acyltransferase, Putative / 3-Ketoacyl-Coa Thiolase, Putative (rxn31210_c), EC 2.3.1.9
   2 Acetyl-CoA ⇌ CoA + Acetoacetyl-CoA  (cytosol)
   Genes: bpar:BN117_4350 or axn:AX27061_0112 or adk:Alide2_1838 or bpc:BPTD_2517 or bpe:BP0447 or bpc:BPTD_2066 or reh:H16_A2148 or bpe:BP0332 or bpa:BPP1744 or bpe:BP0422

5. Glutaryl-CoA:(acceptor) 2,3-oxidoreductase (decarboxylating) (rxn01802_c), EC 1.3.99.7
   FAD + H+ + Glutaryl-CoA ⇌ CO2 + Crotonyl-CoA + FADH2  (cytosol)
   Genes: bper:BN118_1911

6. Lauroyl-CoA:(acceptor) 2,3-oxidoreductase (rxn31441_c), EC 1.3.3.6, 1.3.99.-, 1.3.99.13
   FADH2 + (2E)-Dodecenoyl-CoA → Lauroyl-CoA + FAD  (cytosol)
   Genes: boz:DBV39_08730 or pla:Plav_0775 or bpa:BPP3612 or bpc:BPTD_0436 or bpc:BPTD_0677 or bbr:BB4096 or bbm:BN115_1227 or bbr:BB2266 or bpe:BP0310 or bpe:BP0625 or rop:ROP_26640 or bbx:BBS798_3889 or bbh:BN112_0094 or rme:Rmet_5357

7. Octanoyl-CoA:oxygen 2-oxidoreductase (rxn31439_c), EC 1.3.3.6, 1.3.99.-, 1.3.99.13
   FADH2 + (2E)-Octenoyl-CoA → Octanoyl-CoA + FAD  (cytosol)
   Genes: boz:DBV39_08730 or pla:Plav_0775 or bpa:BPP3612 or bpc:BPTD_0436 or bpc:BPTD_0677 or bbr:BB4096 or bbm:BN115_1227 or bbr:BB2266 or bpe:BP0310 or bpe:BP0625 or rop:ROP_26640 or bbx:BBS798_3889 or bbh:BN112_0094 or rme:Rmet_5357

8. Decanoyl-CoA:(acceptor) 2,3-oxidoreductase (rxn31451_c), EC 1.3.3.6, 1.3.99.-, 1.3.99.13
   FADH2 + (2E)-Decenoyl-CoA → Decanoyl-CoA + FAD  (cytosol)
   Genes: boz:DBV39_08730 or pla:Plav_0775 or bpa:BPP3612 or bpc:BPTD_0436 or bpc:BPTD_0677 or bbr:BB4096 or bbm:BN115_1227 or bbr:BB2266 or bpe:BP0310 or bpe:BP0625 or rop:ROP_26640 or bbx:BBS798_3889 or bbh:BN112_0094 or rme:Rmet_5357

9. primary_alcohol:NAD+ oxidoreductase (rxn05871_c), EC 1.1.1.1, 1.1.1.71
   1-Alcohol + NAD ⇌ NADH + H+ + RCHO  (cytosol)
   Genes: bpe:BP3751 or bpe:BP2601 or bpe:BP0777 or bpt:Bpet3517

10. Aldehyde:NAD+ oxidoreductase (rxn15053_c), EC 1.2.1.3, 1.2.1.5
   RCHO + H2O + NAD ⇌ Fatty acid + NADH + 2 H+  (cytosol)
   Genes: bbm:BN115_1517 or bpa:BPP2166 or bbm:BN115_4622 or sld:T261_0279 or rfr:Rfer_1025 or bpar:BN117_1325 or bne:DA69_03120